Prevotella ruminicola (ewi-byte/CowmunityModel): Phenylalanine, tyrosine and tryptophan biosynthesis
Organism: an organism or community that the file does not name
19 reactions and 18 genes.
The model file names no subsystems; reactions are grouped by the subsystem or pathway that their identifiers have in BiGG, VMH, KEGG or MetaCyc, so a group may be only a fragment of its pathway.

1. L arogenate 2 oxoglutarate aminotransferase, EC 2.6.1.57, 2.6.1.78
   Oxaloacetate + Pretyrosine <-> L-Aspartate + Prephenate  (cytosol_0)
   Genes: fig|81582.3.peg.332 or fig|81582.3.peg.28

2. prephenate hydro lyase decarboxylating phenylpyruvate forming, EC 4.2.1.51, 4.2.1.91
   H+ + Prephenate -> H2O + CO2 + Phenylpyruvate  (cytosol_0)
   Genes: fig|81582.3.peg.333

3. Prephenate:NAD+ oxidoreductase(decarboxylating), EC 1.3.1.12
   NAD + Prephenate -> NADH + CO2 + p-hydroxyphenylpyruvate  (cytosol_0)
   Genes: fig|81582.3.peg.330

4. Prephenate:NADP+ oxidoreductase(decarboxylating), EC 1.3.1.13
   NADP + Prephenate -> NADPH + CO2 + p-hydroxyphenylpyruvate  (cytosol_0)
   Genes: fig|81582.3.peg.330

5. Phosphoenolpyruvate D erythrose 4 phosphate C 1 carboxyvinyltransferase phosphate hydrolysing 2 carboxy 2 oxoethyl forming, EC 2.5.1.54, 4.1.2.15
   H2O + Phosphoenolpyruvate + D-Erythrose4-phosphate -> Phosphate + DAHP  (cytosol_0)
   Genes: fig|81582.3.peg.331 and unknown genes

6. 2 Dehydro 3 deoxy D arabino heptonate 7 phosphate phosphate lyase cyclyzing, EC 4.2.3.4
   DAHP -> Phosphate + 5-Dehydroquinate  (cytosol_0)
   Genes: fig|81582.3.peg.727

7. 3-Dehydroquinate hydro-lyase, EC 4.2.1.10
   5-Dehydroquinate -> H2O + 3-Dehydroshikimate  (cytosol_0)
   Genes: fig|81582.3.peg.1251

8. Shikimate NADP 3 oxidoreductase, EC 1.1.1.25, 1.1.1.282
   NADP + Shikimate <-> NADPH + H+ + 3-Dehydroshikimate  (cytosol_0)
   Genes: fig|81582.3.peg.1698

9. ATP:shikimate 3-phosphotransferase, EC 2.7.1.71
   ATP + Shikimate <-> ADP + H+ + 3-phosphoshikimate  (cytosol_0)
   Genes: fig|81582.3.peg.1571

10. Phosphoenolpyruvate 3 phosphoshikimate 5 O 1 carboxyvinyl transferase, EC 2.5.1.19
   Phosphoenolpyruvate + 3-phosphoshikimate <-> Phosphate + 5-O--1-Carboxyvinyl-3-phosphoshikimate  (cytosol_0)
   Genes: fig|81582.3.peg.937

11. 5 O 1 Carboxyvinyl 3 phosphoshikimate phosphate lyase chorismate forming, EC 4.2.3.5
   5-O--1-Carboxyvinyl-3-phosphoshikimate -> Phosphate + Chorismate  (cytosol_0)
   Genes: fig|81582.3.peg.349

12. chorismate pyruvate lyase amino accepting anthranilate forming, EC 4.1.3.27
   NH3 + Chorismate -> H2O + Pyruvate + H+ + Anthranilate  (cytosol_0)
   Genes: fig|81582.3.peg.2276 and fig|81582.3.peg.2275

13. N 5 Phospho D ribosylanthranilate pyrophosphate phosphoribosyl transferase, EC 2.4.2.18
   Anthranilate + PRPP -> PPi + H+ + N-5-phosphoribosyl-anthranilate  (cytosol_0)
   Genes: fig|81582.3.peg.2277

14. N-(5-Phospho-beta-D-ribosyl)anthranilate ketol-isomerase, EC 5.3.1.24
   N-5-phosphoribosyl-anthranilate <-> 1-(2-carboxyphenylamino)-1-deoxyribulose 5-phosphate  (cytosol_0)
   Genes: fig|81582.3.peg.2279

15. 1 2 Carboxyphenylamino 1 deoxy D ribulose 5 phosphate carboxy lyasecyclizing, EC 4.1.1.48
   H+ + 1-(2-carboxyphenylamino)-1-deoxyribulose 5-phosphate -> H2O + CO2 + Indoleglycerol phosphate  (cytosol_0)
   Genes: fig|81582.3.peg.2278

16. 1S 2R 1 C indol 3 ylglycerol 3 phosphate D glyceraldehyde 3 phosphate lyase, EC 4.1.2.8, 4.2.1.20
   Indoleglycerol phosphate <-> Glyceraldehyde3-phosphate + indol  (cytosol_0)
   Genes: fig|81582.3.peg.2274 and fig|81582.3.peg.2280

17. L serine hydro lyase adding indole L tryptophan forming, EC 4.2.1.122, 4.2.1.20
   L-Serine + indol -> H2O + L-Tryptophan  (cytosol_0)
   Genes: fig|81582.3.peg.2280 and fig|81582.3.peg.2274

18. Chorismate pyruvate-lyase (amino-accepting), EC 4.1.3.27
   L-Glutamine + Chorismate -> Pyruvate + L-Glutamate + H+ + Anthranilate  (cytosol_0)
   Genes: fig|81582.3.peg.2275 and fig|81582.3.peg.2276

19. Chorismate pyruvatemutase, EC 5.4.99.5
   Chorismate -> Prephenate  (cytosol_0)
   Genes: unknown gene